One subsystem of filtered-Reactions.tbl (DriesClose/Validation-PaRMMoSaHN), a genome-scale metabolic model of an organism or community that the file does not name: 17 reactions and 6 genes.

reaction | equation | compartment | EC | gene rule | PMID
Succinyl-CoA:L-homoserine O-succinyltransferase | Succinyl-CoA + L-Homoserine → CoA + O-Succinyl-L-homoserine | cytosol | 2.3.1.46 | BCPNCO_09420 | -
O-Succinyl-L-homoserine succinate-lyase (adding cysteine) | H+ + Cystathionine + Succinate ⇌ L-Cysteine + O-Succinyl-L-homoserine | cytosol | 2.5.1.48 | BCPNCO_00570 or BCPNCO_02180 or BCPNCO_02185 or BCPNCO_04915 or BCPNCO_14250 | -
L-Cysteine hydrogen-sulfide-lyase (deaminating; pyruvate-forming) | H2O + L-Cysteine → H+ + Pyruvate + NH3 + H2S | cytosol | 4.4.1.1, 4.2.1.15 | BCPNCO_00570 or BCPNCO_02180 or BCPNCO_02185 or BCPNCO_04915 or BCPNCO_14250 | -
L-Cystine L-Cysteine-lyase (deaminating) | H2O + L-Cystine ⇌ Pyruvate + NH3 + Thiocysteine | cytosol | 4.4.1.1, 4.2.1.15 | BCPNCO_00570 or BCPNCO_02180 or BCPNCO_02185 or BCPNCO_04915 or BCPNCO_14250 | -
O4-succinyl-L-homoserine:hydrogen sulfide S-(3-amino-3-carboxypropyl)transferase | H2S + O-Succinyl-L-homoserine ⇌ Homocysteine + Succinate | cytosol | 2.5.1.48 | BCPNCO_00570 or BCPNCO_02180 or BCPNCO_02185 or BCPNCO_04915 or BCPNCO_14250 | -
O4-succinyl-L-homoserine:L-selenocysteine Se-(3-amino-3-carboxypropyl)transferase | Selenocysteine + O-Succinylhomoserine ⇌ H+ + Succinate + Selenocystathionine | cytosol | 2.5.1.48 | BCPNCO_00570 or BCPNCO_02180 or BCPNCO_02185 or BCPNCO_04915 or BCPNCO_14250 | -
O-Succinyl-L-homoserine succinate-lyase (adding cysteine) | L-Cysteine + O-Succinyl-L-homoserine ⇌ H+ + Succinate + (2R)-2-azaniumyl-4-{[(2R)-2-azaniumyl-2-carboxylatoethyl]sulfanyl}butanoate | cytosol | 2.5.1.48 | BCPNCO_00570 or BCPNCO_02180 or BCPNCO_02185 or BCPNCO_04915 or BCPNCO_14250 | -
L-cystathionine L-homocysteine-lyase (deaminating; pyruvate-forming) | H2O + (2R)-2-azaniumyl-4-{[(2R)-2-azaniumyl-2-carboxylatoethyl]sulfanyl}butanoate → Pyruvate + NH3 + Homocysteine | cytosol | 4.4.1.13, 4.4.1.6, 4.4.1.8 | BCPNCO_00570 or BCPNCO_02185 or BCPNCO_04915 or BCPNCO_14250 | -
Selenocystathionine L-homocysteine-lyase (deaminating) | H2O + Selenocystathionine → Pyruvate + NH3 + Selenohomocysteine | cytosol | 4.4.1.13, 4.4.1.6, 4.4.1.8 | BCPNCO_00570 or BCPNCO_02185 or BCPNCO_04915 or BCPNCO_14250 | -
O-Acetylhomoserine succinate-lyase (adding cysteine) | Selenocysteine + O-Acetylhomoserine ⇌ H+ + Acetate + Selenocystathionine | cytosol | 2.5.1.48 | BCPNCO_00570 or BCPNCO_02180 or BCPNCO_02185 or BCPNCO_04915 or BCPNCO_14250 | -
O-Acetyl-L-homoserine succinate-lyase (adding cysteine) | O-Acetyl-L-homoserine + L-Cysteine ⇌ H+ + Acetate + Cystathionine | cytosol | 2.5.1.48 | BCPNCO_00570 or BCPNCO_02180 or BCPNCO_02185 or BCPNCO_04915 or BCPNCO_14250 | -
Cystathionine L-homocysteine-lyase (deaminating) | H2O + Cystathionine → Pyruvate + NH3 + Homocysteine | cytosol | 4.4.1.13, 4.4.1.6, 4.4.1.8 | BCPNCO_00570 or BCPNCO_02185 or BCPNCO_04915 or BCPNCO_14250 | -
O-phosphorylhomoserine:selenocysteine Se-(3-amino-3-carboxypropyl)transferase | Selenocysteine + O-Phosphorylhomoserine ⇌ Phosphate + H+ + Selenocystathionine | cytosol | 2.5.1.48 | BCPNCO_00570 or BCPNCO_02180 or BCPNCO_02185 or BCPNCO_04915 or BCPNCO_14250 | -
O-succinylhomoserine lyase (methanethiol) | MTTL + O-Succinyl-L-homoserine → H+ + L-Methionine + Succinate | cytosol | 2.5.1.48 | BCPNCO_00570 or BCPNCO_02180 or BCPNCO_02185 or BCPNCO_04915 or BCPNCO_14250 | -
S-Alkyl-L-cysteine alkylthiol-lyase (deaminating) | H2O + H+ + S-Alkyl-L-cysteine → Pyruvate + NH3 + Alkyl thiol | cytosol | 4.4.1.13, 4.4.1.6, 4.4.1.8 | BCPNCO_00570 or BCPNCO_02185 or BCPNCO_04915 or BCPNCO_14250 | -
RS-CH2-CH(NH3+)COO- thiol-lyase (deaminating) | H2O + H+ + S-Aryl-L-cysteine → Pyruvate + NH3 + RSH | cytosol | 4.4.1.13, 4.4.1.6, 4.4.1.8 | BCPNCO_00570 or BCPNCO_02185 or BCPNCO_04915 or BCPNCO_14250 | -
O-phosphorylhomoserine:selenocysteine Se-(3-amino-3-carboxypropyl)transferase | O-Phospho-L-homoserine + Selenocysteine → Phosphate + Selenocystathionine | cytosol | 2.5.1.48 | BCPNCO_00570 or BCPNCO_02180 or BCPNCO_02185 or BCPNCO_04915 or BCPNCO_14250 | -

Genes: BCPNCO_00570, BCPNCO_02180, BCPNCO_02185, BCPNCO_04915, BCPNCO_14250, BCPNCO_09420

Subsystem: L-methionine biosynthesis I